Alanine, aspartate and glutamate metabolism in Lactiplantibacillus plantarum
Subsystem of Lactobacillus plantarum strain A3 (Tjmoutinho/Lactobacillus), a genome-scale metabolic model of Lactiplantibacillus plantarum. It holds 14 reactions and 20 genes.
The model file names no subsystems; reactions are grouped by the subsystem or pathway that their identifiers have in BiGG, VMH, KEGG or MetaCyc, so a group may be only a fragment of its pathway.

reaction | equation | compartment | EC | gene rule | PMID
Succinate-semialdehyde:NADP+ oxidoreductase | H2O + NADP + 4-Oxobutanoate → NADPH + Succinate + 2 H+ | cytosol | 1.2.1.16, 1.2.1.79 | 1590_._339_._peg_._2061 | -
N-Acetyl-L-aspartate amidohydrolase | H2O + N-Acetyl-L-aspartate ⇌ Acetate + L-Aspartate | cytosol | 3.5.1.15 | 1590_._339_._peg_._2922 | -
L-aspartate:L-glutamine amido-ligase (AMP-forming) | H2O + ATP + L-Aspartate + L-Glutamine → PPi + AMP + L-Glutamate + 2 H+ + L-Asparagine | cytosol | 6.3.5.4 | 1590_._339_._peg_._2056 or 1590_._339_._peg_._3098 | -
L-Glutamate:ammonia ligase (ADP-forming) | ATP + NH3 + L-Glutamate → ADP + Phosphate + L-Glutamine + H+ | cytosol | 6.3.1.2 | 1590_._339_._peg_._233 | -
L-Glutamate:NADP+ oxidoreductase (deaminating) | H2O + NADP + L-Glutamate ⇌ NADPH + NH3 + 2-Oxoglutarate + H+ | cytosol | 1.4.1.3, 1.4.1.4 | 1590_._339_._peg_._907 | -
L-Aspartate:2-oxoglutarate aminotransferase | 2-Oxoglutarate + L-Aspartate ⇌ L-Glutamate + Oxaloacetate | cytosol | 2.6.1.1 | 1590_._339_._peg_._1318 or 1590_._339_._peg_._2832 or 1590_._339_._peg_._2977 or 1590_._339_._peg_._2978 or 1590_._339_._peg_._372 or 1590_._339_._peg_._78 or 1590_._339_._peg_._80 | -
L-glutamate 1-carboxy-lyase (4-aminobutanoate-forming) | L-Glutamate + H+ → CO2 + GABA | cytosol | 4.1.1.15 | 1590_._339_._peg_._1192 | -
L-Asparagine amidohydrolase | H2O + L-Asparagine → NH3 + L-Aspartate | cytosol | 3.5.1.1, 3.5.1.38 | 1590_._339_._peg_._3022 | -
L-Aspartate:ammonia ligase (AMP-forming) | ATP + NH3 + L-Aspartate → PPi + AMP + 2 H+ + L-Asparagine | cytosol | 6.3.1.1, 6.3.5.4 | 1590_._339_._peg_._3078 | -
L-Citrulline:L-aspartate ligase (AMP-forming) | ATP + L-Aspartate + Citrulline ⇌ PPi + AMP + 2 H+ + L-Argininosuccinate | cytosol | 6.3.4.5 | 1590_._339_._peg_._2747 | -
2-(Nomega-L-arginino)succinate arginine-lyase (fumarate-forming) | L-Argininosuccinate ⇌ L-Arginine + Fumarate | cytosol | 4.3.2.1 | 1590_._339_._peg_._2748 | -
L-Aspartate ammonia-lyase | L-Aspartate ⇌ NH3 + Fumarate | cytosol | 3.5.1.38, 4.3.1.1 | 1590_._339_._peg_._3246 | -
Succinate-semialdehyde:NAD+ oxidoreductase | H2O + NAD + 4-Oxobutanoate → NADH + Succinate + 2 H+ | cytosol | 1.2.1.16, 1.2.1.24 | 1590_._339_._peg_._2061 | -
Carbon-dioxide:ammonia ligase (ADP-forming,carbamate-phosphorylating) | H2O + 2 ATP + CO2 + NH3 ⇌ 2 ADP + Phosphate + 3 H+ + Carbamoylphosphate | cytosol | 6.3.4.16, 6.3.4.16- | 1590_._339_._peg_._773 | -

Genes: 1590_._339_._peg_._2061, 1590_._339_._peg_._2056, 1590_._339_._peg_._3098, 1590_._339_._peg_._2748, 1590_._339_._peg_._2922, 1590_._339_._peg_._3078, 1590_._339_._peg_._233, 1590_._339_._peg_._773, 1590_._339_._peg_._907, 1590_._339_._peg_._1318, 1590_._339_._peg_._2832, 1590_._339_._peg_._2977, 1590_._339_._peg_._2978, 1590_._339_._peg_._372, 1590_._339_._peg_._78, 1590_._339_._peg_._80, 1590_._339_._peg_._1192, 1590_._339_._peg_._2747, 1590_._339_._peg_._3022, 1590_._339_._peg_._3246